ecMouseGEM_batch (ecModels, model): Phenylalanine, tyrosine and tryptophan biosynthesis (part 3 of 4)
Organism: an organism that the file does not name
908 reactions and 191 genes.

reaction | equation | compartment | EC | gene rule | PMID
(reversible) (No14) | 1.2151e-07 prot_Q91VS7 + pmet_MA-R06723_REV -> 3-hydroxykynurenine-O-beta-D-glucoside + GSH | cytosol | - | Hpgds | -
(reversible) (No15) | 1.2151e-07 prot_A2RST1 + pmet_MA-R06723_REV -> 3-hydroxykynurenine-O-beta-D-glucoside + GSH | cytosol | - | Mgst1 | -
(reversible) (No16) | 0.0011111 prot_Q9CPU4 + pmet_MA-R06723_REV -> 3-hydroxykynurenine-O-beta-D-glucoside + GSH | cytosol | - | Mgst2 | -
(No2) | pmet_MA-R06723 + 2.0276e-07 prot_P10648 -> glutathionyl-3-hydroxykynurenine glucoside + H2O | cytosol | - | Gsta2 | -
(No3) | pmet_MA-R06723 + 2.0276e-07 prot_Q9DCM2 -> glutathionyl-3-hydroxykynurenine glucoside + H2O | cytosol | - | Gstk1 | -
(No4) | pmet_MA-R06723 + 2.0276e-07 prot_P15626 -> glutathionyl-3-hydroxykynurenine glucoside + H2O | cytosol | - | Gstm2 | -
(No5) | pmet_MA-R06723 + 2.0276e-07 prot_Q8R5I6 -> glutathionyl-3-hydroxykynurenine glucoside + H2O | cytosol | - | Gstm4 | -
(No6) | pmet_MA-R06723 + 2.0276e-07 prot_O35660 -> glutathionyl-3-hydroxykynurenine glucoside + H2O | cytosol | - | Gstm5 | -
(No7) | pmet_MA-R06723 + 2.0276e-07 prot_O09131 -> glutathionyl-3-hydroxykynurenine glucoside + H2O | cytosol | - | Gstm7 | -
(No8) | pmet_MA-R06723 + 2.0276e-07 prot_Q8K2Q2 -> glutathionyl-3-hydroxykynurenine glucoside + H2O | cytosol | - | Gsto1 | -
(No9) | pmet_MA-R06723 + 2.0276e-07 prot_P19157 -> glutathionyl-3-hydroxykynurenine glucoside + H2O | cytosol | - | Gsto2 | -
(No10) | pmet_MA-R06723 + 2.0276e-07 prot_P46425 -> glutathionyl-3-hydroxykynurenine glucoside + H2O | cytosol | - | Gstp1 | -
(No11) | pmet_MA-R06723 + 2.0276e-07 prot_Q61133 -> glutathionyl-3-hydroxykynurenine glucoside + H2O | cytosol | - | Gstp2 | -
(No12) | pmet_MA-R06723 + 2.0276e-07 prot_Q9WVL0 -> glutathionyl-3-hydroxykynurenine glucoside + H2O | cytosol | - | Gstt2 | -
(No13) | pmet_MA-R06723 + 2.0276e-07 prot_Q9JHF7 -> glutathionyl-3-hydroxykynurenine glucoside + H2O | cytosol | - | Gstz1 | -
(No14) | pmet_MA-R06723 + 2.0276e-07 prot_Q91VS7 -> glutathionyl-3-hydroxykynurenine glucoside + H2O | cytosol | - | Hpgds | -
(No15) | pmet_MA-R06723 + 2.0276e-07 prot_A2RST1 -> glutathionyl-3-hydroxykynurenine glucoside + H2O | cytosol | - | Mgst1 | -
(No16) | pmet_MA-R06723 + 6.8033e-07 prot_Q9CPU4 -> glutathionyl-3-hydroxykynurenine glucoside + H2O | cytosol | - | Mgst2 | -
(arm) | 3-hydroxy-L-kynurenine + AKG -> pmet_MA-R04246 | cytosol | - | Aadat or Kyat1 or Kyat3 | -
(No1) | 1.0825e-05 prot_Q9WVM8 + pmet_MA-R04246 -> glutamate + H2O + xanthurenate | cytosol | - | Aadat | -
(reversible) (arm) | glutamate + phenylpyruvate -> pmet_MA-R06725_REV | cytosol | - | Got1 or Got2 or Tat | -
(reversible) (No1) | 8.6266e-07 prot_P05201 + pmet_MA-R06725_REV -> AKG + phenylalanine | cytosol | - | Got1 | -
(arm) | AKG + phenylalanine -> pmet_MA-R06725 | cytosol | - | Got1 or Got2 or Tat | -
(No1) | 8.6266e-07 prot_P05201 + pmet_MA-R06725 -> glutamate + phenylpyruvate | cytosol | - | Got1 | -
(No1) | O2 + phenylpyruvate + 0.00012626 prot_P49429 -> 2-hydroxyphenylacetate + CO2 | cytosol | - | Hpd | -
(No1) | phenylpyruvate + 0.00061728 prot_P34884 -> 2-hydroxy-3-phenylpropenoate | cytosol | - | Mif | -
(No2) | 7.5483e-05 prot_P05202 + pmet_MA-R06725 -> glutamate + phenylpyruvate | cytosol | - | Got2 | -
(No3) | 1.0825e-05 prot_Q8QZR1 + pmet_MA-R06725 -> glutamate + phenylpyruvate | cytosol | - | Tat | -
(arm) | AKG + tyrosine -> pmet_MA-R06768 | cytosol | - | Got1 or Got2 or Tat | -
(No1) | 8.6266e-07 prot_P05201 + pmet_MA-R06768 -> 4-hydroxyphenylpyruvate + glutamate | cytosol | - | Got1 | -
MA-R06782 | 4-hydroxyphenylpyruvate + H+ + NADH -> 4-hydroxyphenyllactate + NAD+ | cytosol | 1.1.1.222, 1.1.1.237 | - | -
MA-R06783 | 4-hydroxyphenyllactate -> 4-coumarate + H2O | cytosol | - | - | -
MA-R06784 | 4-coumarate + ATP + CoA -> 4-coumaroyl-CoA + AMP + PPi | cytosol | 6.2.1.12 | - | -
MA-R06785 | 4-coumaroyl-CoA + CoA + H2O + NAD+ -> 4-hydroxybenzoyl-CoA + acetyl-CoA + H+ + NADH | cytosol | - | - | -
MA-R06786 | 4-hydroxybenzoyl-CoA + H2O -> 4-hydroxybenzoate + CoA + H+ | cytosol | 3.1.2.23 | - | -
(No1) | 4-hydroxyphenylpyruvate + 6.7751e-07 prot_P34884 -> 2-hydroxy-3-(4-hydroxyphenyl)propenoate | cytosol | - | Mif | -
(No1) | 4-hydroxyphenylpyruvate + O2 + 0.00012626 prot_P49429 -> CO2 + homogentisate | cytosol | - | Hpd | -
(No1) | homogentisate + O2 + 4.32e-06 prot_O09173 -> 4-maleylacetoacetate + H+ | cytosol | - | Hgd | -
(No1) | 4-maleylacetoacetate + 5.9866e-07 prot_Q9WVL0 -> fumarylacetoacetate | cytosol | - | Gstz1 | -
(No1) | fumarylacetoacetate + H2O + 5.9102e-06 prot_P35505 -> acetoacetate + fumarate + H+ | cytosol | - | Fah | -
(No2) | 7.5483e-05 prot_P05202 + pmet_MA-R06768 -> 4-hydroxyphenylpyruvate + glutamate | cytosol | - | Got2 | -
(No3) | 1.0825e-05 prot_Q8QZR1 + pmet_MA-R06768 -> 4-hydroxyphenylpyruvate + glutamate | cytosol | - | Tat | -
(reversible) (arm) | AKG + kynurenine -> pmet_MA-R04222_REV | cytosol | - | Aadat or Kyat1 or Kyat3 | -
(reversible) (No1) | 1.0825e-05 prot_Q9WVM8 + pmet_MA-R04222_REV -> 4-hydroxy-2-quinolinecarboxylic acid + glutamate + H2O | cytosol | - | Aadat | -
(reversible) (No2) | 3.3069e-06 prot_Q8BTY1 + pmet_MA-R04222_REV -> 4-hydroxy-2-quinolinecarboxylic acid + glutamate + H2O | cytosol | - | Kyat1 | -
(reversible) (No3) | 3.3069e-06 prot_Q71RI9 + pmet_MA-R04222_REV -> 4-hydroxy-2-quinolinecarboxylic acid + glutamate + H2O | cytosol | - | Kyat3 | -
(No1) | O2 + phenylalanine + tetrahydrobiopterin + 1.7361e-05 prot_P16331 -> dihydrobiopterin + H2O + tyrosine | cytosol | - | Pah | -
MA-R06770 | H2O + O2 + tyrosine -> 4-hydroxyphenylpyruvate + H+ + H2O2 + NH3 | cytosol | 1.4.3.2 | Il4i1b | -
(No1) | O2 + tetrahydrobiopterin + tyrosine + 0.00047893 prot_P24529 -> dihydrobiopterin + H2O + L-dopa | cytosol | - | Th | -
(No1) | 2 H+ + O2 + tyrosine + 4.1275e-05 prot_P11344 -> H2O + L-dopa | cytosol | - | Tyr | -
(No1) | H+ + tyrosine + 3.0525e-05 prot_O88533 -> CO2 + tyramine | cytosol | - | Ddc | -
(arm) | SAM + tyramine -> pmet_MA-R06788 | cytosol | - | Comt or Inmt or Tomt | -
(No1) | 0.00028058 prot_O88587 + pmet_MA-R06788 -> H+ + N-methyltyramine + SAH | cytosol | - | Comt | -
MA-R06802 | N-methyltyramine + SAM -> H+ + hordenine + SAH | cytosol | 2.1.1.- | - | -
(No1) | hordenine + O2 + 4.1275e-05 prot_P11344 -> H2O + N,N-dimethyldopaminequinone | cytosol | - | Tyr | -
(reversible) | N,N-dimethyldopaminequinone -> 2 H+ + N,N-dimethylindoliumolate | cytosol | - | - | -
MA-R06806 | 2 H+ + N,N-dimethylindoliumolate -> N,N-dimethyldopaminequinone | cytosol | - | - | -
(No2) | 7.5689e-05 prot_P40936 + pmet_MA-R06788 -> H+ + N-methyltyramine + SAH | cytosol | - | Inmt | -
(No3) | 0.00028058 prot_A1Y9I9 + pmet_MA-R06788 -> H+ + N-methyltyramine + SAH | cytosol | - | Tomt | -
(arm) | H2O + O2 + tyramine -> pmet_MA-R06789 | cytosol | - | Aoc1 or Aoc2 or Aoc3 or Maoa or Maob | -
(No1) | 6.9444e-05 prot_Q8JZQ5 + pmet_MA-R06789 -> 4-hydroxyphenylacetaldehyde + H+ + H2O2 + NH3 | cytosol | - | Aoc1 | -
(arm) | 4-hydroxyphenylacetaldehyde + H2O + NAD+ -> pmet_MA-R06790 | cytosol | - | Aldh1a3 or Aldh3a1 or Aldh3b1 or Aldh3b2 | -
(No1) | 8.4175e-05 prot_Q9JHW9 + pmet_MA-R06790 -> 4-hydroxyphenylacetate + 2 H+ + NADH | cytosol | - | Aldh1a3 | -
(reversible) | 4-hydroxyphenylacetate + nitrite -> 4-hydroxy-3-nitrophenylacetate + 2 H+ | cytosol | - | - | -
MA-R06792 | 4-hydroxy-3-nitrophenylacetate + 2 H+ -> 4-hydroxyphenylacetate + nitrite | cytosol | - | - | -
(No2) | 1.4775e-05 prot_P47739 + pmet_MA-R06790 -> 4-hydroxyphenylacetate + 2 H+ + NADH | cytosol | - | Aldh3a1 | -
(No3) | 1.4775e-05 prot_Q80VQ0 + pmet_MA-R06790 -> 4-hydroxyphenylacetate + 2 H+ + NADH | cytosol | - | Aldh3b1 | -
(No4) | 7.9365e-05 prot_E9Q3E1 + pmet_MA-R06790 -> 4-hydroxyphenylacetate + 2 H+ + NADH | cytosol | - | Aldh3b2 | -
(arm) | 4-hydroxyphenylacetaldehyde + H2O + NADP+ -> pmet_MA-R06791 | cytosol | - | Aldh1a3 or Aldh3a1 or Aldh3b1 or Aldh3b2 | -
(No1) | 5.787e-05 prot_Q9JHW9 + pmet_MA-R06791 -> 4-hydroxyphenylacetate + 2 H+ + NADPH | cytosol | - | Aldh1a3 | -
(No2) | 8.3921e-06 prot_P47739 + pmet_MA-R06791 -> 4-hydroxyphenylacetate + 2 H+ + NADPH | cytosol | - | Aldh3a1 | -
(No3) | 8.3921e-06 prot_Q80VQ0 + pmet_MA-R06791 -> 4-hydroxyphenylacetate + 2 H+ + NADPH | cytosol | - | Aldh3b1 | -
(No4) | 4.1152e-06 prot_E9Q3E1 + pmet_MA-R06791 -> 4-hydroxyphenylacetate + 2 H+ + NADPH | cytosol | - | Aldh3b2 | -
(No2) | 1.4775e-06 prot_Q812C9 + pmet_MA-R06789 -> 4-hydroxyphenylacetaldehyde + H+ + H2O2 + NH3 | cytosol | - | Aoc2 | -
(No3) | 1.4775e-06 prot_O70423 + pmet_MA-R06789 -> 4-hydroxyphenylacetaldehyde + H+ + H2O2 + NH3 | cytosol | - | Aoc3 | -
(No4) | 4.067e-05 prot_Q64133 + pmet_MA-R06789 -> 4-hydroxyphenylacetaldehyde + H+ + H2O2 + NH3 | cytosol | - | Maoa | -
(No5) | 4.067e-05 prot_Q8BW75 + pmet_MA-R06789 -> 4-hydroxyphenylacetaldehyde + H+ + H2O2 + NH3 | cytosol | - | Maob | -
(No1) | O2 + tyrosine + 4.1275e-05 prot_P11344 -> H2O + L-dopaquinone | cytosol | - | Tyr | -
(arm) | O2 + phenylalanine -> pmet_MA-R07628 | cytosol | - | Epx or Lpo or Prdx6 or Pxdn | -
(No1) | 2.0425e-05 prot_P49290 + pmet_MA-R07628 -> 2-phenylacetamide + CO2 + H2O | cytosol | - | Epx | -
(No2) | 0.0011111 prot_P99029 + pmet_MA-R07628 -> 2-phenylacetamide + CO2 + H2O | cytosol | - | Prdx6 | -
(No3) | 2.0425e-05 prot_Q3UQ28 + pmet_MA-R07628 -> 2-phenylacetamide + CO2 + H2O | cytosol | - | Pxdn | -
(No1) | O2 + phenylalanine + tetrahydrobiopterin + 1.7361e-05 prot_P16331 -> 4alpha-hydroxytetrahydrobiopterin + tyrosine | cytosol | - | Pah | -
(reversible) (No2) | 0.00010979 prot_P05202 + pmet_MA-R06725_REV -> AKG + phenylalanine | cytosol | - | Got2 | -
(reversible) (No3) | 0.00010443 prot_Q8QZR1 + pmet_MA-R06725_REV -> AKG + phenylalanine | cytosol | - | Tat | -
(No2) | 3.3069e-06 prot_Q8BTY1 + pmet_MA-R04246 -> glutamate + H2O + xanthurenate | cytosol | - | Kyat1 | -
(No3) | 3.3069e-06 prot_Q71RI9 + pmet_MA-R04246 -> glutamate + H2O + xanthurenate | cytosol | - | Kyat3 | -
(No2) | 3.3069e-06 prot_Q8BTY1 + pmet_MA-R04244 -> 4-(2-amino-3-hydroxyphenyl)-2,4-dioxobutanoate + glutamate | cytosol | - | Kyat1 | -
(No3) | 3.3069e-06 prot_Q71RI9 + pmet_MA-R04244 -> 4-(2-amino-3-hydroxyphenyl)-2,4-dioxobutanoate + glutamate | cytosol | - | Kyat3 | -
(No1) | H2O + kynurenine + 7.9365e-05 prot_Q9CXF0 -> alanine + anthranilate + H+ | cytosol | - | Kynu | -
(reversible) (No1) | H+ + kynurenine + NADPH + O2 + 1.177e-05 prot_Q91WN4 -> 3-hydroxy-L-kynurenine + H2O + NADP+ | cytosol | - | Kmo | -
(No1) | 3-hydroxy-L-kynurenine + H2O + 7.9365e-05 prot_Q9CXF0 -> 3-hydroxyanthranilate + alanine | cytosol | - | Kynu | -
(No1) | 2 3-hydroxyanthranilate + 4 O2 + 0.0011111 prot_P24270 -> cinnavalininate + 4 H+ + 2 H2O2 + 2 O2- | cytosol | - | Cat | -
(No2) | 3.3069e-06 prot_Q8BTY1 + pmet_MA-R04222 -> AKG + kynurenine | cytosol | - | Kyat1 | -
(No3) | 3.3069e-06 prot_Q71RI9 + pmet_MA-R04222 -> AKG + kynurenine | cytosol | - | Kyat3 | -
(reversible) (No2) | 3.3069e-06 prot_Q8BTY1 + pmet_MA-R04246_REV -> 3-hydroxy-L-kynurenine + AKG | cytosol | - | Kyat1 | -
(reversible) (No3) | 3.3069e-06 prot_Q71RI9 + pmet_MA-R04246_REV -> 3-hydroxy-L-kynurenine + AKG | cytosol | - | Kyat3 | -
MA-R06708 | 1-(1,2,3,4,5-pentahydroxypent-1-yl)-1,2,3,4-tetrahydro-beta-carboline-3-carboxylate + H2O -> mannose + tryptophan | cytosol | - | - | -
(reversible) | mannose + tryptophan -> 1-(1,2,3,4,5-pentahydroxypent-1-yl)-1,2,3,4-tetrahydro-beta-carboline-3-carboxylate + H2O | cytosol | - | - | -
(reversible) | tryptophan -> beta-carboline + 2 H2O | cytosol | - | - | -
MA-R06709 | beta-carboline + 2 H2O -> tryptophan | cytosol | - | - | -
(arm) | O2 + tryptophan -> pmet_MA-R04214 | cytosol | - | Ido1 or Ido2 or Tdo2 | -
(No1) | pmet_MA-R04214 + 9.5785e-05 prot_P28776 -> L-formylkynurenine | cytosol | - | Ido1 | -
(No1) | H2O + L-formylkynurenine + 2.0653e-06 prot_Q8K4H1 -> formate + H+ + kynurenine | cytosol | - | Afmid | -
(No1) | H2O + L-formylkynurenine + 7.9365e-05 prot_Q9CXF0 -> alanine + formylanthranilate + H+ | cytosol | - | Kynu | -
(No1) | formylanthranilate + H2O + 2.0653e-06 prot_Q8K4H1 -> anthranilate + formate + H+ | cytosol | - | Afmid | -
(No2) | 2.0276e-05 prot_Q8R0V5 + pmet_MA-R04214 -> L-formylkynurenine | cytosol | - | Ido2 | -
(No3) | pmet_MA-R04214 + 1.6534e-05 prot_P48776 -> L-formylkynurenine | cytosol | - | Tdo2 | -
(No1) | H+ + tryptophan + 3.0525e-05 prot_O88533 -> CO2 + tryptamine | cytosol | - | Ddc | -
(arm) | beta-carboline + SAM -> pmet_MA-R06710 | cytosol | - | Alkbh8 or Bcdin3d or Bud23 or Carm1 or Cmtr2 or Comtd1 or Coq5 or Ece2 or Eef1akmt1 or Eef1akmt2 or Eef1akmt3 or Eef1aknmt or Ehmt1 or Ehmt2 or Emg1 or Etfbkmt or Fbl or Fbll1 or Ftsj1 or Ftsj3 or Hemk1 or Kmt5a or Lcmt1 or Lcmt2 or Mepce or Mettl14 or Mettl15 or Mettl16 or Mettl17 or Mettl18 or Mettl2 or Mettl21a or Mettl21c or Mettl22 or Mettl23 or Mettl4 or Mettl5 or Mettl6 or Mettl7a1 or Mettl7b or Mettl8 or Mrm1 or Mrm2 or Mrm3 or N6amt1 or Ndufaf5 or Nop2 or Nsun3 or Nsun4 or Nsun5 or Nsun6 or Nsun7 or Prmt2 or Prmt3 or Prmt6 or Prmt7 or Prmt8 or Prmt9 or Rrp8 or Setd6 or Smyd2 or Tarbp1 or Tfb1m or Tfb2m or Tgs1 or Trmt10a or Trmt10b or Trmt10c or Trmt11 or Trmt13 or Trmt9b or Tyw3 or Vcpkmt or (Prmt1 and Prmt5) | -
(No1) | pmet_MA-R06710 + 0.011574 prot_Q80Y20 -> H+ + harman + SAH | cytosol | - | Alkbh8 | -
(No2) | pmet_MA-R06710 + 0.011574 prot_Q91YP1 -> H+ + harman + SAH | cytosol | - | Bcdin3d | -
(No3) | pmet_MA-R06710 + 0.011574 prot_Q9CY21 -> H+ + harman + SAH | cytosol | - | Bud23 | -
(No4) | pmet_MA-R06710 + 0.007716 prot_Q9WVG6 -> H+ + harman + SAH | cytosol | - | Carm1 | -
(No5) | pmet_MA-R06710 + 0.011574 prot_Q8BWQ4 -> H+ + harman + SAH | cytosol | - | Cmtr2 | -
(No6) | pmet_MA-R06710 + 0.011574 prot_Q8BIG7 -> H+ + harman + SAH | cytosol | - | Comtd1 | -
(No7) | pmet_MA-R06710 + 0.011574 prot_Q9CXI0 -> H+ + harman + SAH | cytosol | - | Coq5 | -
(No8) | pmet_MA-R06710 + 0.0024802 prot_B2RQR8 -> H+ + harman + SAH | cytosol | - | Ece2 | -
(No9) | pmet_MA-R06710 + 0.011574 prot_Q9CY45 -> H+ + harman + SAH | cytosol | - | Eef1akmt1 | -
(No10) | pmet_MA-R06710 + 0.011574 prot_Q9D853 -> H+ + harman + SAH | cytosol | - | Eef1akmt2 | -
(No11) | pmet_MA-R06710 + 0.011574 prot_D3YWP0 -> H+ + harman + SAH | cytosol | - | Eef1akmt3 | -
(No12) | pmet_MA-R06710 + 0.011574 prot_Q91YR5 -> H+ + harman + SAH | cytosol | - | Eef1aknmt | -
(No13) | 0.011574 prot_Q5DW34 + pmet_MA-R06710 -> H+ + harman + SAH | cytosol | - | Ehmt1 | -
(No14) | 0.011574 prot_Q9Z148 + pmet_MA-R06710 -> H+ + harman + SAH | cytosol | - | Ehmt2 | -
(No15) | pmet_MA-R06710 + 0.011574 prot_O35130 -> H+ + harman + SAH | cytosol | - | Emg1 | -
(No16) | pmet_MA-R06710 + 0.011574 prot_P35550 -> H+ + harman + SAH | cytosol | - | Fbl | -
(No17) | pmet_MA-R06710 + 0.011574 prot_Q80WS3 -> H+ + harman + SAH | cytosol | - | Fbll1 | -
(No18) | pmet_MA-R06710 + 0.011574 prot_Q9DBE9 -> H+ + harman + SAH | cytosol | - | - | -
(No19) | pmet_MA-R06710 + 0.011574 prot_Q921L7 -> H+ + harman + SAH | cytosol | - | Ftsj3 | -
(No20) | 0.011574 prot_Q2YDW7 + pmet_MA-R06710 -> H+ + harman + SAH | cytosol | - | Hemk1 | -
(No21) | pmet_MA-R06710 + 2.8461e-06 prot_Q8BYR1 -> H+ + harman + SAH | cytosol | - | Kmt5a | -
(No22) | pmet_MA-R06710 + 0.011574 prot_Q8K3A9 -> H+ + harman + SAH | cytosol | - | - | -
(No23) | pmet_MA-R06710 + 1.292e-06 prot_Q3UIK4 -> H+ + harman + SAH | cytosol | - | Lcmt2 | -
(No24) | pmet_MA-R06710 + 0.011574 prot_Q9DCL4 -> H+ + harman + SAH | cytosol | - | Mepce | -
(No25) | pmet_MA-R06710 + 0.011574 prot_Q9CQG2 -> H+ + harman + SAH | cytosol | - | Mettl14 | -
(No26) | pmet_MA-R06710 + 0.011574 prot_Q3U2U7 -> H+ + harman + SAH | cytosol | - | Mettl15 | -
(No27) | pmet_MA-R06710 + 0.011574 prot_Q9CZ09 -> H+ + harman + SAH | cytosol | - | Mettl16 | -
(No28) | pmet_MA-R06710 + 0.011574 prot_Q8BMK1 -> H+ + harman + SAH | cytosol | - | Mettl17 | -
(No29) | pmet_MA-R06710 + 0.011574 prot_Q9CQL0 -> H+ + harman + SAH | cytosol | - | Mettl18 | -
(No30) | pmet_MA-R06710 + 0.011574 prot_Q8BLU2 -> H+ + harman + SAH | cytosol | - | Mettl2 | -
(No31) | pmet_MA-R06710 + 0.011574 prot_Q8R1C6 -> H+ + harman + SAH | cytosol | - | Mettl21a | -
(No32) | pmet_MA-R06710 + 0.011574 prot_A2AA28 -> H+ + harman + SAH | cytosol | - | Mettl21c | -
(No33) | pmet_MA-R06710 + 0.011574 prot_Q3U034 -> H+ + harman + SAH | cytosol | - | Mettl22 | -
(No34) | pmet_MA-R06710 + 0.011574 prot_Q8K1A0 -> H+ + harman + SAH | cytosol | - | Mettl23 | -
(No35) | pmet_MA-R06710 + 0.011574 prot_Q8BVH9 -> H+ + harman + SAH | cytosol | - | Mettl4 | -
(No36) | pmet_MA-R06710 + 0.011574 prot_Q9DD20 -> H+ + harman + SAH | cytosol | - | Mettl5 | -
(No37) | pmet_MA-R06710 + 0.011574 prot_A2AUU0 -> H+ + harman + SAH | cytosol | - | Mettl6 | -
(No38) | pmet_MA-R06710 + 0.011574 prot_Q99J25 -> H+ + harman + SAH | cytosol | - | - | -
(No39) | pmet_MA-R06710 + 0.011574 prot_Q9CPY0 -> H+ + harman + SAH | cytosol | - | Mettl7b | -
(No40) | pmet_MA-R06710 + 0.011574 prot_Q5ND52 -> H+ + harman + SAH | cytosol | - | Mettl8 | -
(No41) | pmet_MA-R06710 + 0.011574 prot_Q6SKR2 -> H+ + harman + SAH | cytosol | - | Mrm1 | -
(No42) | pmet_MA-R06710 + 1.292e-06 prot_A2APY7 -> H+ + harman + SAH | cytosol | - | Mrm2 | -
(No43) | pmet_MA-R06710 + 0.011574 prot_Q922K7 -> H+ + harman + SAH | cytosol | - | Mrm3 | -
(No44) | pmet_MA-R06710 + 0.011574 prot_Q8CCT7 -> H+ + harman + SAH | cytosol | - | N6amt1 | -
(No45) | pmet_MA-R06710 + 0.011574 prot_Q9CZ57 -> H+ + harman + SAH | cytosol | - | Ndufaf5 | -
(No46) | pmet_MA-R06710 + 0.011574 prot_Q8K4F6 -> H+ + harman + SAH | cytosol | - | Nop2 | -
(No47) | pmet_MA-R06710 + 0.011574 prot_Q7TS68 -> H+ + harman + SAH | cytosol | - | Nsun3 | -
(No48) | pmet_MA-R06710 + 0.011574 prot_Q14AW5 -> H+ + harman + SAH | cytosol | - | Nsun4 | -
(No49) | pmet_MA-R06710 + 0.007716 prot_Q9R144 -> H+ + harman + SAH | cytosol | - | Nsun5 | -
(No50) | pmet_MA-R06710 + 0.011574 prot_Q922H1 -> H+ + harman + SAH | cytosol | - | Nsun6 | -
(No1) | CoA [mitochondria] + H+ [mitochondria] + N-arachidonoylglycine [mitochondria] + 1.8519e-05 prot_Q91XE0 [cytosol] -> arachidonyl-CoA [mitochondria] + glycine [mitochondria] | several | - | Glyat | -
(reversible) (No1) | arachidonyl-CoA [mitochondria] + glycine [mitochondria] + 8.6806e-05 prot_Q91XE0 [cytosol] -> CoA [mitochondria] + H+ [mitochondria] + N-arachidonoylglycine [mitochondria] | several | - | Glyat | -
(No51) | pmet_MA-R06710 + 0.007716 prot_Q6NZB1 -> H+ + harman + SAH | cytosol | - | Nsun7 | -
(No52) | pmet_MA-R06710 + 0.027778 prot_Q922X9 -> H+ + harman + SAH | cytosol | - | Prmt2 | -
(No53) | pmet_MA-R06710 + 0.027778 prot_Q6PAK3 -> H+ + harman + SAH | cytosol | - | Prmt3 | -
(No54) | pmet_MA-R06710 + 0.011574 prot_Q3U3W5 -> H+ + harman + SAH | cytosol | - | Prmt6 | -
(No55) | pmet_MA-R06710 + 0.011574 prot_Q9DB85 -> H+ + harman + SAH | cytosol | - | Prmt7 | -
(No56) | pmet_MA-R06710 + 0.011574 prot_Q9CWY3 -> H+ + harman + SAH | cytosol | - | Prmt8 | -
(No57) | pmet_MA-R06710 + 0.011574 prot_Q8R5A0 -> H+ + harman + SAH | cytosol | - | Prmt9 | -
(No58) | pmet_MA-R06710 + 0.011574 prot_Q8JZM0 -> H+ + harman + SAH | cytosol | - | Rrp8 | -
(No59) | pmet_MA-R06710 + 0.011574 prot_Q3TL26 -> H+ + harman + SAH | cytosol | - | Setd6 | -
(No60) | pmet_MA-R06710 + 0.011574 prot_Q923W1 -> H+ + harman + SAH | cytosol | - | Smyd2 | -
(No61) | pmet_MA-R06710 + 0.023148 prot_Q8C1Z8 -> H+ + harman + SAH | cytosol | - | - | -
(No62) | pmet_MA-R06710 + 0.023148 prot_Q9D075 -> H+ + harman + SAH | cytosol | - | Tfb1m | -
(No63) | pmet_MA-R06710 + 0.023148 prot_Q3UFY8 -> H+ + harman + SAH | cytosol | - | Tfb2m | -
(No64) | pmet_MA-R06710 + 0.011574 prot_Q9CWH5 -> H+ + harman + SAH | cytosol | - | Tgs1 | -
(No65) | pmet_MA-R06710 + 0.011574 prot_Q8BYH3 -> H+ + harman + SAH | cytosol | - | Trmt10a | -
(No66) | pmet_MA-R06710 + 0.011574 prot_Q80WQ4 -> H+ + harman + SAH | cytosol | - | Trmt10b | -
(No67) | pmet_MA-R06710 + 0.011574 prot_Q8BSA9 -> H+ + harman + SAH | cytosol | - | Trmt10c | -
(No68) | pmet_MA-R06710 + 0.011574 prot_Q8C436 -> H+ + harman + SAH | cytosol | - | Trmt11 | -
(No69) | pmet_MA-R06710 + 0.007716 prot_Q8CIG8 + 0.007716 prot_Q9JIF0 -> H+ + harman + SAH | cytosol | - | Trmt13 | -
(No51) | 0.007716 prot_Q6NZB1 + pmet_MA-R06737 -> (R)-1,2-dimethyl-5,6-dihydroxy-tetrahydroisoquinoline + H+ + SAH | cytosol | - | Nsun7 | -
(No52) | 0.027778 prot_Q922X9 + pmet_MA-R06737 -> (R)-1,2-dimethyl-5,6-dihydroxy-tetrahydroisoquinoline + H+ + SAH | cytosol | - | Prmt2 | -
(No53) | 0.027778 prot_Q6PAK3 + pmet_MA-R06737 -> (R)-1,2-dimethyl-5,6-dihydroxy-tetrahydroisoquinoline + H+ + SAH | cytosol | - | Prmt3 | -
(No54) | 0.011574 prot_Q3U3W5 + pmet_MA-R06737 -> (R)-1,2-dimethyl-5,6-dihydroxy-tetrahydroisoquinoline + H+ + SAH | cytosol | - | Prmt6 | -
(No55) | 0.011574 prot_Q9DB85 + pmet_MA-R06737 -> (R)-1,2-dimethyl-5,6-dihydroxy-tetrahydroisoquinoline + H+ + SAH | cytosol | - | Prmt7 | -
(No56) | 0.011574 prot_Q9CWY3 + pmet_MA-R06737 -> (R)-1,2-dimethyl-5,6-dihydroxy-tetrahydroisoquinoline + H+ + SAH | cytosol | - | Prmt8 | -
(No57) | 0.011574 prot_Q8R5A0 + pmet_MA-R06737 -> (R)-1,2-dimethyl-5,6-dihydroxy-tetrahydroisoquinoline + H+ + SAH | cytosol | - | Prmt9 | -
(No58) | 0.011574 prot_Q8JZM0 + pmet_MA-R06737 -> (R)-1,2-dimethyl-5,6-dihydroxy-tetrahydroisoquinoline + H+ + SAH | cytosol | - | Rrp8 | -
(No59) | 0.011574 prot_Q3TL26 + pmet_MA-R06737 -> (R)-1,2-dimethyl-5,6-dihydroxy-tetrahydroisoquinoline + H+ + SAH | cytosol | - | Setd6 | -
(No60) | 0.011574 prot_Q923W1 + pmet_MA-R06737 -> (R)-1,2-dimethyl-5,6-dihydroxy-tetrahydroisoquinoline + H+ + SAH | cytosol | - | Smyd2 | -
(No61) | 0.023148 prot_Q8C1Z8 + pmet_MA-R06737 -> (R)-1,2-dimethyl-5,6-dihydroxy-tetrahydroisoquinoline + H+ + SAH | cytosol | - | - | -
(No62) | 0.023148 prot_Q9D075 + pmet_MA-R06737 -> (R)-1,2-dimethyl-5,6-dihydroxy-tetrahydroisoquinoline + H+ + SAH | cytosol | - | Tfb1m | -
(No63) | 0.023148 prot_Q3UFY8 + pmet_MA-R06737 -> (R)-1,2-dimethyl-5,6-dihydroxy-tetrahydroisoquinoline + H+ + SAH | cytosol | - | Tfb2m | -
(No64) | 0.011574 prot_Q9CWH5 + pmet_MA-R06737 -> (R)-1,2-dimethyl-5,6-dihydroxy-tetrahydroisoquinoline + H+ + SAH | cytosol | - | Tgs1 | -
(No65) | 0.011574 prot_Q8BYH3 + pmet_MA-R06737 -> (R)-1,2-dimethyl-5,6-dihydroxy-tetrahydroisoquinoline + H+ + SAH | cytosol | - | Trmt10a | -
(No66) | 0.011574 prot_Q80WQ4 + pmet_MA-R06737 -> (R)-1,2-dimethyl-5,6-dihydroxy-tetrahydroisoquinoline + H+ + SAH | cytosol | - | Trmt10b | -
(No67) | 0.011574 prot_Q8BSA9 + pmet_MA-R06737 -> (R)-1,2-dimethyl-5,6-dihydroxy-tetrahydroisoquinoline + H+ + SAH | cytosol | - | Trmt10c | -
(No68) | 0.011574 prot_Q8C436 + pmet_MA-R06737 -> (R)-1,2-dimethyl-5,6-dihydroxy-tetrahydroisoquinoline + H+ + SAH | cytosol | - | Trmt11 | -
(No69) | 0.007716 prot_Q8CIG8 + 0.007716 prot_Q9JIF0 + pmet_MA-R06737 -> (R)-1,2-dimethyl-5,6-dihydroxy-tetrahydroisoquinoline + H+ + SAH | cytosol | - | Trmt13 | -
(arm) | 3,5,3-triiodo-L-thyronine-beta-D-glucuronoside + H+ + UDP -> pmet_MA-R06798 | cytosol | - | Ugt1a1 or Ugt1a2 or Ugt1a5 or Ugt1a6b or Ugt1a7c or Ugt1a9 or Ugt2a1 or Ugt2a3 or Ugt2b1 or Ugt3a1 or Ugt3a2 | -
(No1) | pmet_MA-R06798 + 0.0034722 prot_Q63886 -> triiodothyronine + UDP-glucuronate | cytosol | - | Ugt1a1 | -
(arm) | iodide + NADP+ + triiodothyronine -> pmet_MA-R06854 | cytosol | - | Dio1 or Dio2 | -
(No1) | 0.0017361 prot_Q61153 + pmet_MA-R06854 -> NADPH + thyroxine | cytosol | - | Dio1 | -
(reversible) (arm) | thyroxine + UDP-glucuronate -> pmet_MA-R06800_REV | cytosol | - | Ugt1a1 or Ugt1a2 or Ugt1a5 or Ugt1a6b or Ugt1a7c or Ugt1a9 or Ugt2a1 or Ugt2a3 or Ugt2b1 or Ugt3a1 or Ugt3a2 | -
(reversible) (No1) | 0.0034722 prot_Q63886 + pmet_MA-R06800_REV -> 3,5,3,5-tetraiodo-L-thyronine-beta-D-glucuronoside + H+ + UDP | cytosol | - | Ugt1a1 | -
(arm) | 3,5,3,5-tetraiodo-L-thyronine-beta-D-glucuronoside + H+ + UDP -> pmet_MA-R06800 | cytosol | - | Ugt1a1 or Ugt1a2 or Ugt1a5 or Ugt1a6b or Ugt1a7c or Ugt1a9 or Ugt2a1 or Ugt2a3 or Ugt2b1 or Ugt3a1 or Ugt3a2 | -
(No1) | 0.0034722 prot_Q63886 + pmet_MA-R06800 -> thyroxine + UDP-glucuronate | cytosol | - | Ugt1a1 | -
(reversible) (arm) | NADPH + thyroxine -> pmet_MA-R06854_REV | cytosol | - | Dio1 or Dio2 | -
(reversible) (No1) | 0.0017361 prot_Q61153 + pmet_MA-R06854_REV -> iodide + NADP+ + triiodothyronine | cytosol | - | Dio1 | -
(arm) | 3,3-diiodo-L-thyronine + iodide + NADP+ -> pmet_MA-R06826 | cytosol | - | Dio1 or Dio2 or Dio3 | -
(No1) | pmet_MA-R06826 + 0.0017361 prot_Q61153 -> NADPH + triiodothyronine | cytosol | - | Dio1 | -
(reversible) (arm) | triiodothyronine + UDP-glucuronate -> pmet_MA-R06798_REV | cytosol | - | Ugt1a1 or Ugt1a2 or Ugt1a5 or Ugt1a6b or Ugt1a7c or Ugt1a9 or Ugt2a1 or Ugt2a3 or Ugt2b1 or Ugt3a1 or Ugt3a2 | -
(reversible) (No1) | 0.0034722 prot_Q63886 + pmet_MA-R06798_REV -> 3,5,3-triiodo-L-thyronine-beta-D-glucuronoside + H+ + UDP | cytosol | - | Ugt1a1 | -
(reversible) (No2) | 0.0034722 prot_P70691 + pmet_MA-R06798_REV -> 3,5,3-triiodo-L-thyronine-beta-D-glucuronoside + H+ + UDP | cytosol | - | Ugt1a2 | -
(reversible) (No3) | 0.0034722 prot_Q6ZQM8 + pmet_MA-R06798_REV -> 3,5,3-triiodo-L-thyronine-beta-D-glucuronoside + H+ + UDP | cytosol | - | - | -
(reversible) (No4) | 0.0034722 prot_Q62452 + pmet_MA-R06798_REV -> 3,5,3-triiodo-L-thyronine-beta-D-glucuronoside + H+ + UDP | cytosol | - | Ugt1a7c | -
(reversible) (No5) | 0.0034722 prot_Q80X89 + pmet_MA-R06798_REV -> 3,5,3-triiodo-L-thyronine-beta-D-glucuronoside + H+ + UDP | cytosol | - | Ugt1a9 | -
(reversible) (No6) | 0.0034722 prot_Q8BWQ1 + pmet_MA-R06798_REV -> 3,5,3-triiodo-L-thyronine-beta-D-glucuronoside + H+ + UDP | cytosol | - | Ugt2a1 | -
(reversible) (No7) | 0.0034722 prot_Q3UP75 + pmet_MA-R06798_REV -> 3,5,3-triiodo-L-thyronine-beta-D-glucuronoside + H+ + UDP | cytosol | - | Ugt2a3 | -
(reversible) (No8) | 0.0034722 prot_Q8JZZ0 + pmet_MA-R06798_REV -> 3,5,3-triiodo-L-thyronine-beta-D-glucuronoside + H+ + UDP | cytosol | - | - | -
(reversible) (arm) | NADPH + triiodothyronine -> pmet_MA-R06826_REV | cytosol | - | Dio1 or Dio2 or Dio3 | -
(reversible) (No1) | 0.0017361 prot_Q61153 + pmet_MA-R06826_REV -> 3,3-diiodo-L-thyronine + iodide + NADP+ | cytosol | - | Dio1 | -
(arm) | 3,3-diiodo-L-thyronine + UDP-glucuronate -> pmet_MA-R06828 | cytosol | - | Ugt1a1 or Ugt1a2 or Ugt1a5 or Ugt1a6b or Ugt1a7c or Ugt1a9 or Ugt2a1 or Ugt2a3 or Ugt2b1 or Ugt3a1 or Ugt3a2 | -
(No1) | 0.0034722 prot_Q63886 + pmet_MA-R06828 -> 3,3-diiodo-L-thyronine-beta-D-glucuronoside + H+ + UDP | cytosol | - | Ugt1a1 | -
(No2) | 0.0034722 prot_P70691 + pmet_MA-R06828 -> 3,3-diiodo-L-thyronine-beta-D-glucuronoside + H+ + UDP | cytosol | - | Ugt1a2 | -
(No3) | 0.0034722 prot_Q6ZQM8 + pmet_MA-R06828 -> 3,3-diiodo-L-thyronine-beta-D-glucuronoside + H+ + UDP | cytosol | - | - | -
(No4) | 0.0034722 prot_Q62452 + pmet_MA-R06828 -> 3,3-diiodo-L-thyronine-beta-D-glucuronoside + H+ + UDP | cytosol | - | Ugt1a7c | -
(No5) | 0.0034722 prot_Q80X89 + pmet_MA-R06828 -> 3,3-diiodo-L-thyronine-beta-D-glucuronoside + H+ + UDP | cytosol | - | Ugt1a9 | -
(No6) | 0.0034722 prot_Q8BWQ1 + pmet_MA-R06828 -> 3,3-diiodo-L-thyronine-beta-D-glucuronoside + H+ + UDP | cytosol | - | Ugt2a1 | -
(No7) | 0.0034722 prot_Q3UP75 + pmet_MA-R06828 -> 3,3-diiodo-L-thyronine-beta-D-glucuronoside + H+ + UDP | cytosol | - | Ugt2a3 | -
(No8) | 0.0034722 prot_Q8JZZ0 + pmet_MA-R06828 -> 3,3-diiodo-L-thyronine-beta-D-glucuronoside + H+ + UDP | cytosol | - | - | -
(arm) | 3,3-diiodo-L-thyronine + PAPS -> pmet_MA-R06829 | cytosol | - | Chst10 or Chst2 or Chst4 or Chst5 or Chst7 or Chst8 or Chst9 or Gal3st2 or Gal3st2c or Gal3st3 or Gal3st4 or Hs2st1 or Hs6st1 or Hs6st2 or Hs6st3 or Ndst1 or Ndst2 or Ndst3 or Ndst4 or Sult1b1 or Sult1c1 or Sult1c2 or Sult4a1 or Ust | -
(No1) | pmet_MA-R06829 + 0.00013889 prot_Q6PGK7 -> 3,3-diiodo-L-thyronine-4-O-sulfate + H+ + PAP | cytosol | - | Chst10 | -
(No1) | 3,3-diiodo-L-thyronine-4-O-sulfate + H2O + 4.2867e-05 prot_P50427 -> 3,3-diiodo-L-thyronine + H+ + sulfate | cytosol | - | Sts | -
(arm) | 3,3-diiodo-L-thyronine + iodide + NADP+ -> pmet_MA-R06834 | cytosol | - | Dio1 or Dio2 | -
(No1) | 0.0017361 prot_Q61153 + pmet_MA-R06834 -> NADPH + reverse triiodthyronine | cytosol | - | Dio1 | -
(arm) | PAPS + reverse triiodthyronine -> pmet_MA-R06838 | cytosol | - | Sult1b1 or Sult1c2 | -
(No1) | 0.00013889 prot_Q9QWG7 + pmet_MA-R06838 -> 3,5,3-triiodothyronine-4-sulfate + H+ + PAP | cytosol | - | Sult1b1 | -
(No1) | 3,5,3-triiodothyronine-4-sulfate + H2O + 4.2867e-05 prot_P50427 -> H+ + reverse triiodthyronine + sulfate | cytosol | - | Sts | -
(reversible) (arm) | NADPH + reverse triiodthyronine -> pmet_MA-R06834_REV | cytosol | - | Dio1 or Dio2 | -
(reversible) (No1) | 0.0017361 prot_Q61153 + pmet_MA-R06834_REV -> 3,3-diiodo-L-thyronine + iodide + NADP+ | cytosol | - | Dio1 | -
(arm) | 3,5-diiodo-L-thyronine + iodide + NADP+ -> pmet_MA-R06840 | cytosol | - | Dio1 or Dio2 | -
(No1) | 0.0017361 prot_Q61153 + pmet_MA-R06840 -> NADPH + triiodothyronine | cytosol | - | Dio1 | -
(reversible) (arm) | NADPH + triiodothyronine -> pmet_MA-R06840_REV | cytosol | - | Dio1 or Dio2 | -
(reversible) (No1) | 0.0017361 prot_Q61153 + pmet_MA-R06840_REV -> 3,5-diiodo-L-thyronine + iodide + NADP+ | cytosol | - | Dio1 | -
(arm) | 3,5-diiodo-L-thyronine + PAPS -> pmet_MA-R06844 | cytosol | - | Sult1b1 or Sult1c2 | -
(No1) | 0.00013889 prot_Q9QWG7 + pmet_MA-R06844 -> 3,5-diiodo-L-thyronine-4-O-sulfate + H+ + PAP | cytosol | - | Sult1b1 | -
(No1) | 3,5-diiodo-L-thyronine-4-O-sulfate + H2O + 4.2867e-05 prot_P50427 -> 3,5-diiodo-L-thyronine + H+ + sulfate | cytosol | - | Sts | -